A KEGG organism pathway
Organism: Salmonella enterica subsp. enterica serovar Typhimurium T000240 (Prokaryotes > Bacteria > Enterobacteria > Salmonella)
Derived from the reference map by orthology, which does not show that the pathway is active here.

## Reaction sequence 1
Step 1: 3,4-Dihydroxyphenylacetate => 2-Hydroxy-5-carboxymethylmuconate semialdehyde. 3,4-Dihydroxyphenylacetate + Oxygen <=> 2-Hydroxy-5-carboxymethylmuconate semialdehyde (R03303, EC 1.13.11.15). Catalysed by 3,4-dihydroxyphenylacetate 2,3-dioxygenase: STMDT12_C11220.
Step 2: 2-Hydroxy-5-carboxymethylmuconate semialdehyde => 5-Carboxymethyl-2-hydroxymuconate. 2-Hydroxy-5-carboxymethylmuconate semialdehyde + NAD+ + H2O <=> 5-Carboxymethyl-2-hydroxymuconate + NADH + H+ (R04418, EC 1.2.1.60). Catalysed by 5-carboxymethyl-2-hydroxymuconic-semialdehyde dehydrogenase: STMDT12_C11210.
Step 3: 5-Carboxymethyl-2-hydroxymuconate <=> 5-Carboxy-2-oxohept-3-enedioate (R04379, EC 5.3.3.10). Catalysed by 5-carboxymethyl-2-hydroxymuconate isomerase: STMDT12_C11230.
Step 4: 5-Carboxy-2-oxohept-3-enedioate => 2-Hydroxyhepta-2,4-dienedioate. 5-Carboxy-2-oxohept-3-enedioate <=> 2-Hydroxyhepta-2,4-dienedioate + CO2 (R04380, EC 4.1.1.68). Catalysed by 5-oxopent-3-ene-1,2,5-tricarboxylate decarboxylase / 2-hydroxyhepta-2,4-diene-1,7-dioate isomerase: STMDT12_C11200.
Step 5: 2-Hydroxyhepta-2,4-dienedioate => 2-Oxohept-3-enedioate. 2-Oxohept-3-enedioate <=> 2-Hydroxyhepta-2,4-dienedioate (R04134, EC 5.3.3.-). Catalysed by 5-oxopent-3-ene-1,2,5-tricarboxylate decarboxylase / 2-hydroxyhepta-2,4-diene-1,7-dioate isomerase: STMDT12_C11200.

## Further reactions
  Acetaldehyde => Acetyl-CoA. Acetaldehyde + CoA + NAD+ <=> Acetyl-CoA + NADH + H+ (R00228, EC 1.2.1.10). Catalysed by acetaldehyde dehydrogenase / alcohol dehydrogenase: STMDT12_C17710.
  Phenol => 4-Hydroxybenzoate. 4-Hydroxybenzoate <=> Phenol + CO2 (R01238, EC 4.1.1.61). Catalysed by vanillate/4-hydroxybenzoate decarboxylase subunit C: STMDT12_C29710; flavin prenyltransferase: STMDT12_C23780, STMDT12_C29700; vanillate/4-hydroxybenzoate decarboxylase subunit D: STMDT12_C29720.
  4-Hydroxyphenylacetate => 3,4-Dihydroxyphenylacetate. 4-Hydroxyphenylacetate + Oxygen + NADH + H+ <=> 3,4-Dihydroxyphenylacetate + NAD+ + H2O (R02698, EC 1.14.14.9). Catalysed by 4-hydroxyphenylacetate 3-monooxygenase: STMDT12_C11180; flavin reductase (NADH): STMDT12_C11170.
  1-Hydroxymethylnaphthalene => 1-Naphthaldehyde. 1-Hydroxymethylnaphthalene + NAD+ <=> 1-Naphthaldehyde + NADH + H+ (R06917, EC 1.1.1.1). Catalysed by S-(hydroxymethyl)glutathione dehydrogenase / alcohol dehydrogenase: STMDT12_C16460; acetaldehyde dehydrogenase / alcohol dehydrogenase: STMDT12_C17710; alcohol dehydrogenase, propanol-preferring: STMDT12_C15860; alcohol dehydrogenase: STMDT12_C41900.
  (2-Naphthyl)methanol => 2-Naphthaldehyde. (2-Naphthyl)methanol + NAD+ <=> 2-Naphthaldehyde + NADH + H+ (R06927, EC 1.1.1.1). Catalysed by S-(hydroxymethyl)glutathione dehydrogenase / alcohol dehydrogenase: STMDT12_C16460; acetaldehyde dehydrogenase / alcohol dehydrogenase: STMDT12_C17710; alcohol dehydrogenase, propanol-preferring: STMDT12_C15860; alcohol dehydrogenase: STMDT12_C41900.

The pathway described above: Degradation of aromatic compounds - Salmonella enterica subsp. enterica serovar Typhimurium T000240
KEGG pathway sem01220
Class: Pathway map

Microorganisms are known to be capable of degrading diverse chemical substances including man-made chemicals in the environment that are mostly aromatic compounds. This diagram illustrates combination patterns of reaction modules for biodegradation of aromatic compounds, consisting of three main types of ring dihydroxylation modules, followed by meta- or ortho-cleavage modules, together with an optional preprocessing module for converting methyl group to carboxyl group on the aromatic ring.

## Modules complete in this genome
  Homoprotocatechuate degradation, homoprotocatechuate => 2-oxohept-3-enedioate (M00533)
